pyridine nucleotide cycling (plants) in Thalassiosira pseudonana
Subsystem of phaeogem Thalassiosira pseudonana, a genome-scale metabolic model of Thalassiosira pseudonana. It holds 6 reactions and 10 genes.

reaction | equation | compartment | EC | gene rule | PMID
NADPYROPHOSPHAT-RXN: NAD+ phosphohydrolase | NAD+ + H2O → AMP + β-nicotinamide D-ribonucleotide + 2 H+ | cytosol | - | THAPSDRAFT_268408 | -
RXN-5841: probable 5'-nucleotidase | β-nicotinamide D-ribonucleotide + H2O → 1-(β-D ribofuranosyl)nicotinamide + phosphate | cytosol | - | (THAPSDRAFT_32319) or (THAPSDRAFT_25867) or (THAPSDRAFT_34077) or (THAPSDRAFT_3837) | -
NICOTINAMID-RXN: Nicotinamide amidohydrolase | nicotinamide + H2O → ammonium + nicotinate | cytosol | - | THAPSDRAFT_6607 | -
NICOTINATEPRIBOSYLTRANS-RXN: Nicotinate D-ribonucleotide:pyrophosphate phosphoribosyltransferase | nicotinate + 5-phospho-α-D-ribose 1-diphosphate + ATP + H2O → β-nicotinate D-ribonucleotide + diphosphate + ADP + phosphate | cytosol | - | THAPSDRAFT_268929 | -
NICONUCADENYLYLTRAN-RXN: ATP:nicotinamide-nucleotide adenylyltransferase | β-nicotinate D-ribonucleotide + ATP + H+ → nicotinate adenine dinucleotide + diphosphate | cytosol | - | (THAPSDRAFT_38925) or (THAPSDRAFT_19541) | -
NAD-SYNTH-GLN-RXN: glutamine-dependent NAD(+) synthetase | ATP + nicotinate adenine dinucleotide + L-glutamine + H2O → NAD+ + H+ + L-glutamate + AMP + diphosphate | cytosol | - | THAPS_269255 | -